bin1.mdl (vicru93/Community-scale-metabolic-modelling-in-AD): Pentose phosphate pathway
Organism: an organism or community that the file does not name
15 reactions and 33 genes.
The model file names no subsystems; reactions are grouped by the subsystem or pathway that their identifiers have in BiGG, VMH, KEGG or MetaCyc, so a group may be only a fragment of its pathway.

1. 2-dehydro-3-deoxy-D-gluconate-6-phosphate D-glyceraldehyde-3-phosphate-lyase, EC 4.1.2.-, 4.1.2.14
   2-Keto-3-deoxy-6-phosphogluconate => Pyruvate + Glyceraldehyde3-phosphate  (cytosol)
   Genes: Desemzia_incerta.CDS.1413
   Rhea 17090, 17092; KEGG R05605; MetaNetX MNXR97897

2. 2-dehydro-3-deoxy-D-gluconate D-glyceraldehyde-lyase (pyruvate-forming), EC 4.1.2.-, 4.1.2.51
   2-keto-3-deoxygluconate <=> Pyruvate + D-Glyceraldehyde  (cytosol)
   Genes: Desemzia_incerta.CDS.1413
   Rhea 35586; KEGG R08570; MetaNetX MNXR139622

3. 2-deoxy-D-ribose-5-phosphate acetaldehyde-lyase (D-glyceraldehyde-3-phosphate-forming), EC 4.1.2.4
   deoxyribose-5-phosphate <=> Acetaldehyde + Glyceraldehyde3-phosphate  (cytosol)
   Genes: Desemzia_incerta.CDS.1520_mRNA and Desemzia_incerta.CDS.1487 and Desemzia_incerta.CDS.1487_mRNA and Desemzia_incerta.CDS.1520
   KEGG R01066; MetaNetX MNXR141859, MNXR97787

4. Sedoheptulose-7-phosphate:D-glyceraldehyde-3-phosphate glycolaldehyde transferase, EC 2.2.1.1
   Glyceraldehyde3-phosphate + Sedoheptulose7-phosphate <=> ribose-5-phosphate + D-Xylulose5-phosphate  (cytosol)
   Genes: Desemzia_incerta.CDS.869 and Desemzia_incerta.CDS.869_mRNA
   Rhea 10511; KEGG R01641; MetaNetX MNXR107105

5. D-ribose-5-phosphate aldose-ketose-isomerase, EC 5.3.1.6
   ribose-5-phosphate <=> D-Ribulose5-phosphate  (cytosol)
   Genes: Desemzia_incerta.CDS.1885 and Desemzia_incerta.CDS.1885_mRNA
   Rhea 14660; KEGG R01056; MetaNetX MNXR106809

6. D-Ribulose-5-phosphate 3-epimerase, EC 5.1.3.1
   D-Ribulose5-phosphate <=> D-Xylulose5-phosphate  (cytosol)
   Genes: Desemzia_incerta.CDS.262_mRNA and Desemzia_incerta.CDS.262
   Rhea 13680; KEGG R01529; MetaNetX MNXR104083

7. D-Xylulose 5-phosphate D-glyceraldehyde-3-phosphate-lyase (adding phosphate; acetyl-phosphate-forming), EC 4.1.2.22, 4.1.2.9
   Phosphate + D-Xylulose5-phosphate => H2O + Glyceraldehyde3-phosphate + Acetylphosphate  (cytosol)
   Genes: Desemzia_incerta.CDS.1170
   Rhea 10469, 10471; KEGG R01621; MetaNetX MNXR107093

8. ATP:D-ribose-5-phosphate diphosphotransferase, EC 2.7.6.1
   ATP + ribose-5-phosphate <=> AMP + H+ + PRPP  (cytosol)
   Genes: Desemzia_incerta.CDS.1821_mRNA and Desemzia_incerta.CDS.1821
   Rhea 15612; KEGG R01049; MetaNetX MNXR106802

9. D-Ribose 1,5-phosphomutase, EC 5.4.2.7, 5.4.2.2
   Ribose 1-phosphate <=> ribose-5-phosphate  (cytosol)
   Genes: Desemzia_incerta.CDS.322_mRNA and Desemzia_incerta.CDS.322 and Desemzia_incerta.CDS.1270_mRNA and Desemzia_incerta.CDS.1270
   Rhea 18796; KEGG R01057; MetaNetX MNXR106810

10. ATP:D-ribose 5-phosphotransferase, EC 2.7.1.15
   ATP + D-Ribose => ADP + H+ + ribose-5-phosphate  (cytosol)
   Genes: Desemzia_incerta.CDS.650 and Desemzia_incerta.CDS.855_mRNA and Desemzia_incerta.CDS.650_mRNA and Desemzia_incerta.CDS.855
   Rhea 13698, 13700; KEGG R01051; MetaNetX MNXR106804, MNXR140148

11. 6-Phospho-D-glucono-1,5-lactone lactonohydrolase, EC 3.1.1.31
   H2O + 6-phospho-D-glucono-1-5-lactone => H+ + 6-Phospho-D-gluconate  (cytosol)
   Genes: Desemzia_incerta.CDS.424_mRNA and Desemzia_incerta.CDS.424
   Rhea 12557, 12559; KEGG R02035; MetaNetX MNXR102539

12. 6-Phospho-D-gluconate:NADP+ 2-oxidoreductase (decarboxylating), EC 1.1.1.351, 1.1.1.44
   NADP + 6-Phospho-D-gluconate => NADPH + CO2 + D-Ribulose5-phosphate  (cytosol)
   Genes: Desemzia_incerta.CDS.559 and Desemzia_incerta.CDS.559_mRNA and Desemzia_incerta.CDS.411 and Desemzia_incerta.CDS.411_mRNA
   Rhea 10117, 10119; KEGG R01528; MetaNetX MNXR100389

13. 2-Deoxy-D-ribose 1-phosphate 1,5-phosphomutase, EC 5.4.2.7
   deoxyribose-1-phosphate <=> deoxyribose-5-phosphate  (cytosol)
   Genes: Desemzia_incerta.CDS.322_mRNA and Desemzia_incerta.CDS.322 and Desemzia_incerta.CDS.1270_mRNA and Desemzia_incerta.CDS.1270
   KEGG R02749; MetaNetX MNXR138715, MNXR141960

14. Deoxyribokinase, EC 2.7.1.15
   ADP + H+ + deoxyribose-5-phosphate <=> ATP + Thyminose  (cytosol)
   Genes: Desemzia_incerta.CDS.650 and Desemzia_incerta.CDS.855_mRNA and Desemzia_incerta.CDS.650_mRNA and Desemzia_incerta.CDS.855
   Rhea 30874; KEGG R02750; MetaNetX MNXR126494, MNXR141961

15. ATP:D-Gluconate 6-phosphotransferase, EC 2.7.1.12
   ATP + GLCN => ADP + H+ + 6-Phospho-D-gluconate  (cytosol)
   Genes: Desemzia_incerta.CDS.560 and Desemzia_incerta.CDS.560_mRNA and Desemzia_incerta.CDS.1800_mRNA and Desemzia_incerta.CDS.1800 and Desemzia_incerta.CDS.1231
   Rhea 19436, 19434; KEGG R01737; MetaNetX MNXR100390